One subsystem of P_copri_DSM18205 (cumbof/muODE), a genome-scale metabolic model of an organism or community that the file does not name: 3 reactions and 3 genes.

reaction | equation | compartment | EC | gene rule | PMID
GTP 8,9-lyase (cyclic pyranopterin monophosphate-forming) | H2O + GTP → PPi + H+ + 8-amino-2,12,12-trihydroxy-4,4a,5a,6,9,10,11,11a,12,12a-decahydro-[1,3,2]dioxaphosphinino[4',5':5,6]pyrano[3,2-g]pteridine 2-oxide | cytosol | 4.1.99.22 | NZ_GG662010_1_69 | -
RXN-9787 | L-Cysteine + a [ThiI sulfur-carrier protein]-L-cysteine → L-Alanine + a ThiI persulfide | cytosol | 2.8.1.7 | NZ_GG662011_1_52 or NZ_GG662014_1_666 | -
RXN-9788 | 2 Reducedferredoxin + a ThiI persulfide + Adenylated-ThiS-Proteins → AMP + 2 Oxidizedferredoxin + a [ThiI sulfur-carrier protein]-L-cysteine + C-terminal Gly-NH-CH(2)-C(O)SH residue | cytosol | 2.8.1.7 | NZ_GG662011_1_52 or NZ_GG662014_1_666 | -

Subsystem: molybdopterin biosynthesis